iRM588 (SophiaSantos/DesignOptimizationMicrobialCommunities): Glutamate metabolism
Organism: an organism or community that the file does not name
3 reactions.
The model file names no subsystems; reactions are grouped by the subsystem or pathway that their identifiers have in BiGG, VMH, KEGG or MetaCyc, so a group may be only a fragment of its pathway.

- h + nadph + nh4 + akg → nadp + glu-L + h2o in the cytosol. Glutamate dehydrogenase (NADP) (EC 1.4.1.13, 1.4.1.3, 1.4.1.4), no gene assigned.
- nh4 + atp + glu-L → h + gln-L + pi + adp in the cytosol. Glutamine synthetase (EC 6.3.1.2), no gene assigned.
- h + nadph + akg + gln-L → nadp + 2 glu-L in the cytosol. Glutamate synthase (NADPH) (EC 1.4.1.13), no gene assigned.